A KEGG organism pathway
Organism: Rhodobacteraceae bacterium SC52 (Prokaryotes > Bacteria > Alphaproteobacteria > unclassified Paracoccaceae)
The steps and any description are KEGG's general ones. This genome's genes are matched to them by orthology.
Only part of this genome's gene assignments is listed here. (part 4 of 8)

Reaction sequence 58 (genes listed for only part of it):
Step 7: 2,3,2'3'-Tetrakis(3-hydroxytetradecanoyl)-D-glucosaminyl-1,6-beta-D-glucosamine 1,4'-bisphosphate <=> 3-Deoxy-D-manno-octulosonyl-lipid IV(A). 2,3,2'3'-Tetrakis(3-hydroxytetradecanoyl)-D-glucosaminyl-1,6-beta-D-glucosamine 1,4'-bisphosphate + CMP-3-deoxy-D-manno-octulosonate <=> 3-Deoxy-D-manno-octulosonyl-lipid IV(A) + CMP (R04658, EC 2.4.99.12). Catalysed by 3-deoxy-D-manno-octulosonic-acid transferase: G5B39_03230.
Step 8: 3-Deoxy-D-manno-octulosonyl-lipid IV(A) <=> KDO2-lipid IVA. 3-Deoxy-D-manno-octulosonyl-lipid IV(A) + CMP-3-deoxy-D-manno-octulosonate <=> KDO2-lipid IVA + CMP (R05074, EC 2.4.99.13). Catalysed by 3-deoxy-D-manno-octulosonic-acid transferase: G5B39_03230.
Step 9: KDO2-lipid IVA <=> Lauroyl-KDO2-lipid IV(A). Dodecanoyl-[acyl-carrier protein] + KDO2-lipid IVA <=> Lauroyl-KDO2-lipid IV(A) + Acyl-carrier protein (R05146, EC 2.3.1.241). Catalysed by Kdo2-lipid IVA lauroyltransferase/acyltransferase: G5B39_09760.
Step 10: Lauroyl-KDO2-lipid IV(A) <=> KDO2-lipid A. Reaction R05075.

Reaction sequence 59 (genes listed for only part of it):
Step 1: L-Glutamate <=> L-Glutamyl-tRNA(Glu). tRNA(Glu) + L-Glutamate + ATP <=> L-Glutamyl-tRNA(Glu) + Diphosphate + AMP (R05578, EC 6.1.1.17). Catalysed by glutamyl-tRNA synthetase: G5B39_00470, G5B39_12165.
Step 2: L-Glutamyl-tRNA(Glu) <=> (S)-4-Amino-5-oxopentanoate. Reaction R04109.
Step 3: (S)-4-Amino-5-oxopentanoate <=> 5-Aminolevulinate. Reaction R02272.
Step 4: 5-Aminolevulinate <=> Porphobilinogen. 2 5-Aminolevulinate <=> Porphobilinogen + 2 H2O (R00036, EC 4.2.1.24). Catalysed by porphobilinogen synthase: hemB (G5B39_10690).
Step 5: Porphobilinogen <=> Hydroxymethylbilane. 4 Porphobilinogen + H2O <=> Hydroxymethylbilane + 4 Ammonia (R00084, EC 2.5.1.61). Catalysed by hydroxymethylbilane synthase: hemC (G5B39_11225).
Step 6: Hydroxymethylbilane <=> Uroporphyrinogen III. Hydroxymethylbilane <=> Uroporphyrinogen III + H2O (R03165, EC 4.2.1.75). Catalysed by uroporphyrinogen-III synthase: G5B39_02600.
Step 7: Uroporphyrinogen III <=> Coproporphyrinogen III. Uroporphyrinogen III <=> Coproporphyrinogen III + 4 CO2 (R03197, EC 4.1.1.37). Catalysed by uroporphyrinogen decarboxylase: G5B39_11230.
Step 8: Coproporphyrinogen III <=> Protoporphyrinogen IX. Coproporphyrinogen III + Oxygen <=> Protoporphyrinogen IX + 2 CO2 + 2 H2O (R03220, EC 1.3.3.3). Catalysed by coproporphyrinogen III oxidase: hemF (G5B39_12640). Alternatively: Coproporphyrinogen III + 2 S-Adenosyl-L-methionine <=> Protoporphyrinogen IX + 2 CO2 + 2 L-Methionine + 2 5'-Deoxyadenosine (R06895, EC 1.3.98.3). Catalysed by oxygen-independent coproporphyrinogen III oxidase: hemN (G5B39_12730).
Step 9: Protoporphyrinogen IX <=> Protoporphyrin. Protoporphyrinogen IX + 3 Acceptor <=> Protoporphyrin + 3 Reduced acceptor (R12605, EC 1.3.99.-). Catalysed by protoporphyrinogen IX oxidase: hemJ (G5B39_02950).
Step 10: Protoporphyrin <=> Heme. Protoporphyrin + Fe2+ <=> Heme + 2 H+ (R00310, EC 4.98.1.1). Catalysed by protoporphyrin/coproporphyrin ferrochelatase: G5B39_01750.

Reaction sequence 60 (genes listed for only part of it):
Step 1: Uroporphyrinogen III <=> Precorrin 2. Reaction R03194 (cobA), as in step 1 of reaction sequence 52.
Step 2: Precorrin 2 <=> Precorrin 3A. S-Adenosyl-L-methionine + Precorrin 2 <=> S-Adenosyl-L-homocysteine + Precorrin 3A + H+ (R03948, EC 2.1.1.130). Catalysed by precorrin-2/cobalt-factor-2 C20-methyltransferase: cobI.
Step 3: Precorrin 3A <=> Precorrin 3B. Reaction R05217.
Step 4: Precorrin 3B <=> Precorrin 4. S-Adenosyl-L-methionine + Precorrin 3B <=> S-Adenosyl-L-homocysteine + Precorrin 4 (R05180, EC 2.1.1.131). Catalysed by cobalt-precorrin 5A hydrolase / cobalt-factor III methyltransferase / precorrin-3B C17-methyltransferase: cobJ.
Step 5: Precorrin 4 <=> Precorrin 5. S-Adenosyl-L-methionine + Precorrin 4 <=> S-Adenosyl-L-homocysteine + Precorrin 5 (R05181, EC 2.1.1.133). Catalysed by precorrin-4/cobalt-precorrin-4 C11-methyltransferase: cobM.
Step 6: Precorrin 5 <=> Precorrin 6X. Reaction R05219.
Step 7: Precorrin 6X <=> Precorrin 6Y. Precorrin 6Y + NADP+ <=> Precorrin 6X + NADPH + H+ (R05150, EC 1.3.1.54). Catalysed by precorrin-6A/cobalt-precorrin-6A reductase: G5B39_05715.
Step 8: Precorrin 6Y <=> Precorrin 8X. 2 S-Adenosyl-L-methionine + Precorrin 6Y <=> 2 S-Adenosyl-L-homocysteine + Precorrin 8X + CO2 (R05149, EC 2.1.1.132). Catalysed by precorrin-6B C5,15-methyltransferase / cobalt-precorrin-6B C5,C15-methyltransferase: cbiE.
Step 9: Precorrin 8X <=> Hydrogenobyrinate (R05177, EC 5.4.99.61). Catalysed by precorrin-8X/cobalt-precorrin-8 methylmutase: G5B39_01570.
Step 10: Hydrogenobyrinate <=> Hydrogenobyrinate a,c diamide. Hydrogenobyrinate + 2 L-Glutamine + 2 ATP + 2 H2O <=> Hydrogenobyrinate a,c diamide + 2 Orthophosphate + 2 L-Glutamate + 2 ADP (R05224, EC 6.3.5.9). Catalysed by cobyrinic acid a,c-diamide synthase: G5B39_05700.
Step 11: Hydrogenobyrinate a,c diamide <=> Cob(II)yrinate a,c diamide. Hydrogenobyrinate a,c diamide + Cobalt ion + ATP + H2O <=> Cob(II)yrinate a,c diamide + Orthophosphate + ADP + H+ (R05227, EC 6.6.1.2). Catalysed by cobaltochelatase CobN: cobN (G5B39_04045); cobaltochelatase CobS: cobS (G5B39_07225); cobaltochelatase CobT: cobT (G5B39_07215).

Reaction sequence 61 (genes listed for only part of it):
Step 1: GTP <=> 2,5-Diamino-6-(5-phospho-D-ribosylamino)pyrimidin-4(3H)-one. GTP + 4 H2O <=> Formate + 2,5-Diamino-6-(5-phospho-D-ribosylamino)pyrimidin-4(3H)-one + 2 Orthophosphate (R00425, EC 3.5.4.25). Catalysed by GTP cyclohydrolase II: ribA (G5B39_03460); 3,4-dihydroxy 2-butanone 4-phosphate synthase / GTP cyclohydrolase II: ribB (G5B39_09490).
Step 2: 2,5-Diamino-6-(5-phospho-D-ribosylamino)pyrimidin-4(3H)-one <=> 5-Amino-6-(5'-phosphoribosylamino)uracil. 2,5-Diamino-6-(5-phospho-D-ribosylamino)pyrimidin-4(3H)-one + H2O <=> 5-Amino-6-(5'-phosphoribosylamino)uracil + Ammonia (R03459, EC 3.5.4.26). Catalysed by diaminohydroxyphosphoribosylaminopyrimidine deaminase / 5-amino-6-(5-phosphoribosylamino)uracil reductase: ribD (G5B39_09690), G5B39_13385.
Step 3: 5-Amino-6-(5'-phosphoribosylamino)uracil <=> 5-Amino-6-(5'-phospho-D-ribitylamino)uracil. 5-Amino-6-(5'-phospho-D-ribitylamino)uracil + NADP+ <=> 5-Amino-6-(5'-phosphoribosylamino)uracil + NADPH + H+ (R03458, EC 1.1.1.193). Catalysed by diaminohydroxyphosphoribosylaminopyrimidine deaminase / 5-amino-6-(5-phosphoribosylamino)uracil reductase: ribD, G5B39_13385.
Step 4: 5-Amino-6-(5'-phospho-D-ribitylamino)uracil <=> 5-Amino-6-(1-D-ribitylamino)uracil. Reaction R07280.
Step 5: New starting compound: D-Ribulose 5-phosphate <=> L-3,4-Dihydroxybutan-2-one 4-phosphate. D-Ribulose 5-phosphate <=> L-3,4-Dihydroxybutan-2-one 4-phosphate + Formate (R07281, EC 4.1.99.12). Catalysed by 3,4-dihydroxy 2-butanone 4-phosphate synthase / GTP cyclohydrolase II: ribB.
Step 6: 5-Amino-6-(1-D-ribitylamino)uracil + L-3,4-Dihydroxybutan-2-one 4-phosphate <=> 6,7-Dimethyl-8-(D-ribityl)lumazine. 5-Amino-6-(1-D-ribitylamino)uracil + L-3,4-Dihydroxybutan-2-one 4-phosphate <=> 6,7-Dimethyl-8-(D-ribityl)lumazine + 2 H2O + Orthophosphate (R04457, EC 2.5.1.78). Catalysed by 6,7-dimethyl-8-ribityllumazine synthase: G5B39_09495, G5B39_14195.
Step 7: 6,7-Dimethyl-8-(D-ribityl)lumazine <=> Riboflavin. 2 6,7-Dimethyl-8-(D-ribityl)lumazine <=> Riboflavin + 5-Amino-6-(1-D-ribitylamino)uracil (R00066, EC 2.5.1.9). Catalysed by riboflavin synthase: G5B39_09480.
Step 8: Riboflavin <=> FMN. ATP + Riboflavin <=> ADP + FMN (R00549, EC 2.7.1.26). Catalysed by riboflavin kinase / FMN adenylyltransferase: G5B39_03390.
Step 9: FMN <=> FAD. ATP + FMN <=> Diphosphate + FAD (R00161, EC 2.7.7.2). Catalysed by riboflavin kinase / FMN adenylyltransferase: G5B39_03390.

Reaction sequence 62:
Step 1: ADP <=> dADP. dADP + Thioredoxin disulfide + H2O <=> Thioredoxin + ADP (R02017, EC 1.17.4.1). Catalysed by ribonucleoside-diphosphate reductase alpha chain: G5B39_05495, G5B39_08930.
Step 2: dADP <=> dATP. ATP + dADP <=> ADP + dATP (R01137, EC 2.7.4.6). Catalysed by nucleoside-diphosphate kinase: ndk.
Step 3: New starting compound: GDP <=> dGDP. dGDP + Thioredoxin disulfide + H2O <=> GDP + Thioredoxin (R02019, EC 1.17.4.1). Catalysed by ribonucleoside-diphosphate reductase alpha chain: G5B39_05495, G5B39_08930.
Step 4: dGDP <=> dGTP. ATP + dGDP <=> ADP + dGTP (R01857, EC 2.7.4.6). Catalysed by nucleoside-diphosphate kinase: ndk.
Step 5: New starting compound: CDP <=> dCDP. dCDP + Thioredoxin disulfide + H2O <=> Thioredoxin + CDP (R02024, EC 1.17.4.1). Catalysed by ribonucleoside-diphosphate reductase alpha chain: G5B39_05495, G5B39_08930.
Step 6: dCDP <=> dCTP. ATP + dCDP <=> ADP + dCTP (R02326, EC 2.7.4.6). Catalysed by nucleoside-diphosphate kinase: ndk.
Step 7: New starting compound: UDP <=> dUDP. dUDP + Thioredoxin disulfide + H2O <=> Thioredoxin + UDP (R02018, EC 1.17.4.1). Catalysed by ribonucleoside-diphosphate reductase alpha chain: G5B39_05495, G5B39_08930.
Step 8: dUDP <=> dUTP. ATP + dUDP <=> ADP + dUTP (R02331, EC 2.7.4.6). Catalysed by nucleoside-diphosphate kinase: ndk.

Reaction sequence 63 (genes listed for only part of it):
Step 1: Malonyl-[acyl-carrier protein] <=> Malonyl-[acp] methyl ester. Reaction R09543.
Step 2: Malonyl-[acp] methyl ester <=> 3-Ketoglutaryl-[acp] methyl ester. Malonyl-[acp] methyl ester + Malonyl-[acyl-carrier protein] <=> 3-Ketoglutaryl-[acp] methyl ester + CO2 + Acyl-carrier protein (R10115, EC 2.3.1.179, 2.3.1.41). Catalysed by 3-oxoacyl-[acyl-carrier-protein] synthase I: fabB; 3-oxoacyl-[acyl-carrier-protein] synthase II: fabF.
Step 3: 3-Ketoglutaryl-[acp] methyl ester <=> 3-Hydroxyglutaryl-[acp] methyl ester. 3-Ketoglutaryl-[acp] methyl ester + NADPH + H+ <=> 3-Hydroxyglutaryl-[acp] methyl ester + NADP+ (R10116, EC 1.1.1.100). Catalysed by 3-oxoacyl-[acyl-carrier protein] reductase: fabG, G5B39_14915.
Step 4: 3-Hydroxyglutaryl-[acp] methyl ester <=> Enoylglutaryl-[acp] methyl ester. 3-Hydroxyglutaryl-[acp] methyl ester <=> Enoylglutaryl-[acp] methyl ester + H2O (R10117, EC 4.2.1.59). Catalysed by 3-hydroxyacyl-[acyl-carrier-protein] dehydratase: fabZ.
Step 5: Enoylglutaryl-[acp] methyl ester <=> Glutaryl-[acp] methyl ester. Enoylglutaryl-[acp] methyl ester + NADPH + H+ <=> Glutaryl-[acp] methyl ester + NADP+ (R10118, EC 1.3.1.10). Catalysed by enoyl-[acyl-carrier protein] reductase I: G5B39_05935, fabI.
Step 6: Glutaryl-[acp] methyl ester <=> 3-Ketopimeloyl-[acp] methyl ester. Glutaryl-[acp] methyl ester + Malonyl-[acyl-carrier protein] <=> 3-Ketopimeloyl-[acp] methyl ester + CO2 + Acyl-carrier protein (R10119, EC 2.3.1.179, 2.3.1.41). Catalysed by 3-oxoacyl-[acyl-carrier-protein] synthase I: fabB; 3-oxoacyl-[acyl-carrier-protein] synthase II: fabF.
Step 7: 3-Ketopimeloyl-[acp] methyl ester <=> 3-Hydroxypimeloyl-[acp] methyl ester. 3-Ketopimeloyl-[acp] methyl ester + NADPH + H+ <=> 3-Hydroxypimeloyl-[acp] methyl ester + NADP+ (R10120, EC 1.1.1.100). Catalysed by 3-oxoacyl-[acyl-carrier protein] reductase: fabG, G5B39_14915.
Step 8: 3-Hydroxypimeloyl-[acp] methyl ester <=> Enoylpimeloyl-[acp] methyl ester. 3-Hydroxypimeloyl-[acp] methyl ester <=> Enoylpimeloyl-[acp] methyl ester + H2O (R10121, EC 4.2.1.59). Catalysed by 3-hydroxyacyl-[acyl-carrier-protein] dehydratase: fabZ.
Step 9: Enoylpimeloyl-[acp] methyl ester <=> Pimeloyl-[acyl-carrier protein] methyl ester. Enoylpimeloyl-[acp] methyl ester + NADPH + H+ <=> Pimeloyl-[acyl-carrier protein] methyl ester + NADP+ (R10122, EC 1.3.1.10). Catalysed by enoyl-[acyl-carrier protein] reductase I: G5B39_05935, fabI.
Step 10: Pimeloyl-[acyl-carrier protein] methyl ester <=> Pimeloyl-[acyl-carrier protein]. Reaction R09725.

Reaction sequence 64 (genes listed for only part of it):
Step 1: Glycine <=> L-Serine. Reaction R00945 (G5B39_08365), as in step 1 of reaction sequence 26.
Step 2: L-Serine <=> Hydroxypyruvate. L-Serine + Glyoxylate <=> Hydroxypyruvate + Glycine (R00588, EC 2.6.1.45). Catalysed by alanine-glyoxylate transaminase / serine-glyoxylate transaminase / serine-pyruvate transaminase: G5B39_01275, G5B39_13625.
Step 3: Hydroxypyruvate <=> D-Glycerate. D-Glycerate + NAD+ <=> Hydroxypyruvate + NADH + H+ (R01388, EC 1.1.1.26, 1.1.1.81). Catalysed by glyoxylate reductase: G5B39_05360; glyoxylate/hydroxypyruvate reductase: G5B39_11505.
Step 4: D-Glycerate <=> 2-Phospho-D-glycerate. D-Glycerate + ATP <=> 2-Phospho-D-glycerate + ADP (R08572, EC 2.7.1.165). Catalysed by glycerate 2-kinase: G5B39_02765.
Step 5: 2-Phospho-D-glycerate <=> Phosphoenolpyruvate. Reaction R00658 (eno), as in step 2 of reaction sequence 9.
Step 6: Phosphoenolpyruvate <=> Oxaloacetate. Reaction R00345.
Step 7: Oxaloacetate <=> (S)-Malate. Reaction R00342 (mdh), as in step 10 of reaction sequence 3.
Step 8: (S)-Malate <=> L-Malyl-CoA. Reaction R01256.
Step 9: L-Malyl-CoA <=> Glyoxylate. Reaction R00473 (G5B39_01155), as in step 10 of reaction sequence 2.
Step 10: Glyoxylate <=> Glycine. Reaction R00588 (G5B39_01275, G5B39_13625), as in step 2 of reaction sequence 64.

Reaction sequence 65:
Step 1: Chorismate <=> Anthranilate. Chorismate + Ammonia <=> Anthranilate + Pyruvate + H2O (R00985, EC 4.1.3.27). Catalysed by anthranilate synthase component II: G5B39_12130. Alternatively: Chorismate + L-Glutamine <=> Anthranilate + Pyruvate + L-Glutamate (R00986, EC 4.1.3.27). Catalysed by anthranilate synthase component II: G5B39_12130.
Step 2: Anthranilate <=> N-(5-Phospho-D-ribosyl)anthranilate. N-(5-Phospho-D-ribosyl)anthranilate + Diphosphate <=> Anthranilate + 5-Phospho-alpha-D-ribose 1-diphosphate (R01073, EC 2.4.2.18). Catalysed by anthranilate phosphoribosyltransferase: trpD (G5B39_12135).
Step 3: N-(5-Phospho-D-ribosyl)anthranilate <=> 1-(2-Carboxyphenylamino)-1-deoxy-D-ribulose 5-phosphate (R03509, EC 5.3.1.24). Catalysed by phosphoribosylanthranilate isomerase: G5B39_00240.
Step 4: 1-(2-Carboxyphenylamino)-1-deoxy-D-ribulose 5-phosphate <=> Indoleglycerol phosphate. 1-(2-Carboxyphenylamino)-1-deoxy-D-ribulose 5-phosphate <=> Indoleglycerol phosphate + CO2 + H2O (R03508, EC 4.1.1.48). Catalysed by indole-3-glycerol phosphate synthase: trpC (G5B39_12140).
Step 5: Indoleglycerol phosphate <=> L-Tryptophan. L-Serine + Indoleglycerol phosphate <=> L-Tryptophan + D-Glyceraldehyde 3-phosphate + H2O (R02722, EC 4.2.1.20). Catalysed by tryptophan synthase alpha chain: G5B39_12480; tryptophan synthase beta chain: trpB (G5B39_00235).

Reaction sequence 66:
Step 1: L-Glutamine <=> Carbamoyl phosphate. 2 ATP + L-Glutamine + HCO3- + H2O <=> 2 ADP + Orthophosphate + L-Glutamate + Carbamoyl phosphate (R00575, EC 6.3.5.5). Catalysed by carbamoyl-phosphate synthase large subunit: carB (G5B39_02665); carbamoyl-phosphate synthase small subunit: carA (G5B39_10955).
Step 2: Carbamoyl phosphate <=> N-Carbamoyl-L-aspartate. Carbamoyl phosphate + L-Aspartate <=> Orthophosphate + N-Carbamoyl-L-aspartate (R01397, EC 2.1.3.2). Catalysed by aspartate carbamoyltransferase catalytic subunit: G5B39_07105.
Step 3: N-Carbamoyl-L-aspartate <=> (S)-Dihydroorotate. (S)-Dihydroorotate + H2O <=> N-Carbamoyl-L-aspartate (R01993, EC 3.5.2.3). Catalysed by dihydroorotase: G5B39_07090, pyrC (G5B39_10830).
Step 4: (S)-Dihydroorotate <=> Orotate. (S)-Dihydroorotate + Quinone <=> Orotate + Hydroquinone (R01868, EC 1.3.5.2). Catalysed by dihydroorotate dehydrogenase: G5B39_00335.
Step 5: Orotate + 5-Phospho-alpha-D-ribose 1-diphosphate <=> Orotidine 5'-phosphate. Orotidine 5'-phosphate + Diphosphate <=> Orotate + 5-Phospho-alpha-D-ribose 1-diphosphate (R01870, EC 2.4.2.10). Catalysed by orotate phosphoribosyltransferase: G5B39_10835.
Step 6: Orotidine 5'-phosphate <=> UMP. Orotidine 5'-phosphate <=> UMP + CO2 (R00965, EC 4.1.1.23). Catalysed by orotidine-5'-phosphate decarboxylase: pyrF (G5B39_03780).

Reaction sequence 67 (genes listed for only part of it):
Step 1: L-Leucine <=> 4-Methyl-2-oxopentanoate. L-Leucine + 2-Oxoglutarate <=> 4-Methyl-2-oxopentanoate + L-Glutamate (R01090, EC 2.6.1.42). Catalysed by branched-chain amino acid aminotransferase: G5B39_02705.
Step 2: 4-Methyl-2-oxopentanoate + Enzyme N6-(lipoyl)lysine => [Dihydrolipoyllysine-residue (2-methylpropanoyl)transferase] S-(3-methylbutanoyl)dihydrolipoyllysine. Reaction R07601 then R07602.
Step 3: [Dihydrolipoyllysine-residue (2-methylpropanoyl)transferase] S-(3-methylbutanoyl)dihydrolipoyllysine <=> 3-Methylbutanoyl-CoA + Enzyme N6-(dihydrolipoyl)lysine. Reaction R04097.
Step 4: Enzyme N6-(dihydrolipoyl)lysine <=> Enzyme N6-(lipoyl)lysine. Reaction R07618 (G5B39_05050, lpdA), as in step 6 of reaction sequence 3.
Step 5: From the product of step 3: 3-Methylbutanoyl-CoA <=> 3-Methylcrotonyl-CoA. 3-Methylbutanoyl-CoA + FAD <=> 3-Methylcrotonyl-CoA + FADH2 (R04095, EC 1.3.8.4). Catalysed by isovaleryl-CoA dehydrogenase: G5B39_13430.
Step 6: 3-Methylcrotonyl-CoA <=> 3-Methylglutaconyl-CoA. ATP + 3-Methylcrotonyl-CoA + HCO3- <=> ADP + Orthophosphate + 3-Methylglutaconyl-CoA (R04138, EC 6.4.1.4). Catalysed by 3-methylcrotonyl-CoA carboxylase alpha subunit: G5B39_13445; 3-methylcrotonyl-CoA carboxylase beta subunit: G5B39_13440.
Step 7: 3-Methylglutaconyl-CoA <=> (S)-3-Hydroxy-3-methylglutaryl-CoA. (S)-3-Hydroxy-3-methylglutaryl-CoA <=> 3-Methylglutaconyl-CoA + H2O (R02085, EC 4.2.1.18). Catalysed by methylglutaconyl-CoA hydratase: G5B39_13455.
Step 8: (S)-3-Hydroxy-3-methylglutaryl-CoA <=> Acetoacetate. (S)-3-Hydroxy-3-methylglutaryl-CoA <=> Acetyl-CoA + Acetoacetate (R01360, EC 4.1.3.4). Catalysed by hydroxymethylglutaryl-CoA lyase: G5B39_13450.

Reaction sequence 68:
Step 1: UDP <=> dUDP. Reaction R02018 (G5B39_05495, G5B39_08930), as in step 7 of reaction sequence 62.
Step 2: dUDP <=> dUTP. Reaction R02331 (ndk), as in step 8 of reaction sequence 62.
Step 3: dUTP <=> dUMP. dUTP + H2O <=> dUMP + Diphosphate (R02100, EC 3.6.1.23). Catalysed by dUTP diphosphatase: dut (G5B39_05335).
Step 4: dUMP <=> dTMP. dUMP + 5,10-Methylenetetrahydrofolate <=> Dihydrofolate + dTMP (R02101, EC 2.1.1.45). Catalysed by thymidylate synthase: G5B39_08465.
Step 5: dTMP <=> dTDP. ATP + dTMP <=> ADP + dTDP (R02094, EC 2.7.4.9). Catalysed by dTMP kinase: tmk (G5B39_10595).
Step 6: dTDP <=> dTTP. ATP + dTDP <=> ADP + dTTP (R02093, EC 2.7.4.6). Catalysed by nucleoside-diphosphate kinase: ndk.

Reaction sequence 69 (genes listed for only part of it):
Step 1: Chorismate <=> 4-Hydroxybenzoate. Reaction R01302.
Step 2: 4-Hydroxybenzoate + all-trans-Polyprenyl diphosphate <=> 4-Hydroxy-3-polyprenylbenzoate. all-trans-Polyprenyl diphosphate + 4-Hydroxybenzoate <=> 4-Hydroxy-3-polyprenylbenzoate + Diphosphate (R05000, EC 2.5.1.39). Catalysed by 4-hydroxybenzoate polyprenyltransferase: G5B39_04455.
Step 3: 4-Hydroxy-3-polyprenylbenzoate <=> 2-Polyprenylphenol. Reaction R04985.
Step 4: 2-Polyprenylphenol <=> 2-Polyprenyl-6-hydroxyphenol. Reaction R08768.
Step 5: 2-Polyprenyl-6-hydroxyphenol <=> 2-Polyprenyl-6-methoxyphenol. 2-Polyprenyl-6-hydroxyphenol + S-Adenosyl-L-methionine <=> 2-Polyprenyl-6-methoxyphenol + S-Adenosyl-L-homocysteine (R08769, EC 2.1.1.222). Catalysed by 2-polyprenyl-6-hydroxyphenyl methylase / 3-demethylubiquinone-9 3-methyltransferase: ubiG (G5B39_01775).
Step 6: 2-Polyprenyl-6-methoxyphenol <=> 2-Methoxy-6-all-trans-polyprenyl-1,4-benzoquinol. 2-Polyprenyl-6-methoxyphenol + Oxygen <=> 2-Methoxy-6-all-trans-polyprenyl-1,4-benzoquinol + H2O (R12658, EC 1.14.13.-). Catalysed by 2-octaprenyl-6-methoxyphenol hydroxylase: G5B39_03495.
Step 7: 2-Methoxy-6-all-trans-polyprenyl-1,4-benzoquinol <=> 5-Methoxy-2-methyl-3-(all-trans-polyprenyl)benzene-1,4-diol. S-Adenosyl-L-methionine + 2-Methoxy-6-all-trans-polyprenyl-1,4-benzoquinol <=> S-Adenosyl-L-homocysteine + 5-Methoxy-2-methyl-3-(all-trans-polyprenyl)benzene-1,4-diol (R09737, EC 2.1.1.201). Catalysed by demethylmenaquinone methyltransferase / 2-methoxy-6-polyprenyl-1,4-benzoquinol methylase: ubiE (G5B39_02275).
Step 8: 5-Methoxy-2-methyl-3-(all-trans-polyprenyl)benzene-1,4-diol <=> 3-Demethylubiquinol. Reaction R12067.
Step 9: 3-Demethylubiquinol <=> Ubiquinol. S-Adenosyl-L-methionine + 3-Demethylubiquinol <=> S-Adenosyl-L-homocysteine + Ubiquinol (R12657, EC 2.1.1.64). Catalysed by 2-polyprenyl-6-hydroxyphenyl methylase / 3-demethylubiquinone-9 3-methyltransferase: ubiG.

Reaction sequence 70:
Step 1: L-Valine <=> 3-Methyl-2-oxobutanoic acid. Reaction R01214 (G5B39_02705), as in step 5 of reaction sequence 4.
Step 2: 3-Methyl-2-oxobutanoic acid <=> 2-Dehydropantoate. 5,10-Methylenetetrahydrofolate + 3-Methyl-2-oxobutanoic acid + H2O <=> Tetrahydrofolate + 2-Dehydropantoate (R01226, EC 2.1.2.11). Catalysed by 3-methyl-2-oxobutanoate hydroxymethyltransferase: panB (G5B39_05375).
Step 3: 2-Dehydropantoate <=> (R)-Pantoate. (R)-Pantoate + NADP+ <=> 2-Dehydropantoate + NADPH + H+ (R02472, EC 1.1.1.169). Catalysed by 2-dehydropantoate 2-reductase: G5B39_09485, G5B39_15860.
Step 4: New starting compound: L-Aspartate <=> beta-Alanine. L-Aspartate <=> beta-Alanine + CO2 (R00489, EC 4.1.1.15). Catalysed by glutamate decarboxylase: G5B39_15865.
Step 5: (R)-Pantoate + beta-Alanine <=> Pantothenate. ATP + (R)-Pantoate + beta-Alanine <=> AMP + Diphosphate + Pantothenate (R02473, EC 6.3.2.1). Catalysed by pantoate--beta-alanine ligase: G5B39_05380.

Reaction sequence 71 (genes listed for only part of it):
Step 1: D-Erythrose 4-phosphate <=> 4-Phospho-D-erythronate. Reaction R01825.
Step 2: 4-Phospho-D-erythronate <=> 2-Oxo-3-hydroxy-4-phosphobutanoate. Reaction R04210.
Step 3: 2-Oxo-3-hydroxy-4-phosphobutanoate <=> O-Phospho-4-hydroxy-L-threonine. O-Phospho-4-hydroxy-L-threonine + 2-Oxoglutarate <=> 2-Oxo-3-hydroxy-4-phosphobutanoate + L-Glutamate (R05085, EC 2.6.1.52). Catalysed by phosphoserine aminotransferase: G5B39_02550, serC.
Step 4: O-Phospho-4-hydroxy-L-threonine <=> 2-Amino-3-oxo-4-phosphonooxybutyrate. O-Phospho-4-hydroxy-L-threonine + NAD+ <=> 2-Amino-3-oxo-4-phosphonooxybutyrate + NADH + H+ (R05681, EC 1.1.1.262). Catalysed by 4-hydroxythreonine-4-phosphate dehydrogenase: pdxA (G5B39_05855).
Step 5: 2-Amino-3-oxo-4-phosphonooxybutyrate <=> 3-Amino-2-oxopropyl phosphate. 2-Amino-3-oxo-4-phosphonooxybutyrate <=> 3-Amino-2-oxopropyl phosphate + CO2 (R07406, EC 1.1.1.262). Catalysed by 4-hydroxythreonine-4-phosphate dehydrogenase: pdxA.
Step 6: 3-Amino-2-oxopropyl phosphate <=> Pyridoxine phosphate. 3-Amino-2-oxopropyl phosphate + 1-Deoxy-D-xylulose 5-phosphate <=> Pyridoxine phosphate + Orthophosphate + 2 H2O (R05838, EC 2.6.99.2). Catalysed by pyridoxine 5-phosphate synthase: G5B39_01030.
Step 7: Pyridoxine phosphate <=> Pyridoxal phosphate. Pyridoxine phosphate + Oxygen <=> Hydrogen peroxide + Pyridoxal phosphate (R00278, EC 1.4.3.5). Catalysed by pyridoxamine 5'-phosphate oxidase: G5B39_00705, pdxH (G5B39_12095).

Reaction sequence 72 (genes listed for only part of it):
Step 1: Betaine <=> N,N-Dimethylglycine. Reaction R13016.
Step 2: N,N-Dimethylglycine <=> Sarcosine. N,N-Dimethylglycine + Tetrahydrofolate + Electron-transferring flavoprotein <=> Sarcosine + 5,10-Methylenetetrahydrofolate + Reduced electron-transferring flavoprotein (R01565, EC 1.5.8.4). Catalysed by dimethylglycine dehydrogenase: G5B39_05390, G5B39_14330, G5B39_16070.
Step 3: Sarcosine <=> Glycine. Sarcosine + H2O + Oxygen <=> Glycine + Formaldehyde + Hydrogen peroxide (R00610, EC 1.5.3.1). Catalysed by sarcosine oxidase, subunit alpha: G5B39_13965; sarcosine oxidase, subunit beta: G5B39_13955; sarcosine oxidase, subunit delta: G5B39_13960; sarcosine oxidase, subunit gamma: G5B39_13970. Alternatively: Sarcosine + Tetrahydrofolate + Oxygen <=> Glycine + 5,10-Methylenetetrahydrofolate + Hydrogen peroxide (R12967, EC 1.5.3.24). Catalysed by sarcosine oxidase, subunit alpha: G5B39_13965; sarcosine oxidase, subunit beta: G5B39_13955; sarcosine oxidase, subunit delta: G5B39_13960; sarcosine oxidase, subunit gamma: G5B39_13970.
Step 4: Glycine <=> L-Serine. Reaction R00945 (G5B39_08365), as in step 1 of reaction sequence 26.
Step 5: L-Serine <=> Pyruvate. L-Serine <=> Pyruvate + Ammonia (R00220, EC 4.3.1.17, 4.3.1.19). Catalysed by L-serine dehydratase: G5B39_00155; threonine dehydratase: ilvA (G5B39_01670), eutB (G5B39_06385), G5B39_06905.

Reaction sequence 73 (genes listed for only part of it):
Step 1: L-Aspartate <=> Iminoaspartate. L-Aspartate + NAD+ <=> Iminoaspartate + NADH + H+ (R07410, EC 1.4.1.21, 1.4.1.29). Catalysed by aspartate dehydrogenase: G5B39_15540; iminosuccinate reductase: G5B39_13610. Alternatively: L-Aspartate + NADP+ <=> Iminoaspartate + NADPH + H+ (R07407, EC 1.4.1.21). Catalysed by aspartate dehydrogenase: G5B39_15540.
Step 2: Iminoaspartate <=> Quinolinate. Reaction R04292.
Step 3: Quinolinate <=> Nicotinate D-ribonucleotide. Reaction R03348.
Step 4: Nicotinate D-ribonucleotide <=> Deamino-NAD+. ATP + Nicotinate D-ribonucleotide <=> Diphosphate + Deamino-NAD+ (R03005, EC 2.7.7.18). Catalysed by nicotinate-nucleotide adenylyltransferase: G5B39_06135.
Step 5: Deamino-NAD+ <=> NAD+. ATP + Deamino-NAD+ + Ammonia <=> AMP + Diphosphate + NAD+ (R00189, EC 6.3.1.5). Catalysed by NAD+ synthase: G5B39_06925.

Reaction sequence 74 (genes listed for only part of it):
Step 1: D-Galactonate <=> 2-Dehydro-3-deoxy-D-galactonate. Reaction R03033.
Step 2: 2-Dehydro-3-deoxy-D-galactonate <=> 2-Dehydro-3-deoxy-6-phospho-D-galactonate. ATP + 2-Dehydro-3-deoxy-D-galactonate <=> ADP + 2-Dehydro-3-deoxy-6-phospho-D-galactonate (R03387, EC 2.7.1.58). Catalysed by 2-dehydro-3-deoxygalactonokinase: G5B39_00750.
Step 3: 2-Dehydro-3-deoxy-6-phospho-D-galactonate <=> D-Glyceraldehyde 3-phosphate. 2-Dehydro-3-deoxy-6-phospho-D-galactonate <=> Pyruvate + D-Glyceraldehyde 3-phosphate (R01064, EC 4.1.2.21). Catalysed by 2-dehydro-3-deoxyphosphogalactonate aldolase: G5B39_00755.
Step 4: D-Glyceraldehyde 3-phosphate <=> 3-Phospho-D-glyceroyl phosphate. Reaction R01061 (gap), as in step 5 of reaction sequence 9.
Step 5: 3-Phospho-D-glyceroyl phosphate <=> 3-Phospho-D-glycerate. Reaction R01512 (G5B39_06625), as in step 4 of reaction sequence 9.

Reaction sequence 75:
Step 1: Chorismate <=> Prephenate. Reaction R01715 (G5B39_12935), as in step 1 of reaction sequence 37.
Step 2: Prephenate <=> 3-(4-Hydroxyphenyl)pyruvate. Prephenate + NAD+ <=> 3-(4-Hydroxyphenyl)pyruvate + CO2 + NADH + H+ (R01728, EC 1.3.1.12). Catalysed by cyclohexadieny/prephenate dehydrogenase: G5B39_00445.
Step 3: 3-(4-Hydroxyphenyl)pyruvate <=> L-Tyrosine. L-Tyrosine + 2-Oxoglutarate <=> 3-(4-Hydroxyphenyl)pyruvate + L-Glutamate (R00734, EC 2.6.1.1, 2.6.1.57, 2.6.1.9). Catalysed by aspartate aminotransferase: G5B39_08440; histidinol-phosphate aminotransferase: G5B39_00450, G5B39_01265; aromatic-amino-acid transaminase: G5B39_13910.

Reaction sequence 76 (genes listed for only part of it):
Step 1: L-Glutamate <=> 4-Aminobutanoate. L-Glutamate <=> 4-Aminobutanoate + CO2 (R00261, EC 4.1.1.15). Catalysed by glutamate decarboxylase: G5B39_15865.
Step 2: 4-Aminobutanoate <=> Succinate semialdehyde. Reaction R01648 or R10178.
Step 3: Succinate semialdehyde <=> Succinate. Succinate semialdehyde + NAD+ + H2O <=> Succinate + NADH + H+ (R00713, EC 1.2.1.16). Catalysed by succinate-semialdehyde dehydrogenase / glutarate-semialdehyde dehydrogenase: G5B39_15490, G5B39_15930, G5B39_17175. Alternatively: Succinate semialdehyde + NADP+ + H2O <=> Succinate + NADPH + H+ (R00714, EC 1.2.1.16, 1.2.1.79). Catalysed by succinate-semialdehyde dehydrogenase / glutarate-semialdehyde dehydrogenase: G5B39_15490, G5B39_15930, G5B39_17175.

Reaction sequence 77 (genes listed for only part of it):
Step 1: L-Methionine <=> S-Adenosyl-L-methionine. Orthophosphate + Diphosphate + S-Adenosyl-L-methionine <=> ATP + L-Methionine + H2O (R00177, EC 2.5.1.6). Catalysed by S-adenosylmethionine synthetase: G5B39_07070.
Step 2: S-Adenosyl-L-methionine <=> S-Adenosyl-L-homocysteine. S-Adenosyl-L-methionine + DNA cytosine <=> S-Adenosyl-L-homocysteine + 5-Methylcytosine in DNA (R04858, EC 2.1.1.37). Catalysed by DNA (cytosine-5)-methyltransferase 1: G5B39_04660.
Step 3: S-Adenosyl-L-homocysteine <=> L-Homocysteine. S-Adenosyl-L-homocysteine + H2O <=> Adenosine + L-Homocysteine (R00192, EC 3.13.2.1). Catalysed by adenosylhomocysteinase: G5B39_07075.
Step 4: L-Serine + L-Homocysteine <=> L-Cystathionine. Reaction R01290.

Reaction sequence 78 (genes listed for only part of it):
Step 1: D-Ribulose 5-phosphate <=> D-Arabinose 5-phosphate. D-Arabinose 5-phosphate <=> D-Ribulose 5-phosphate (R01530, EC 5.3.1.13). Catalysed by arabinose-5-phosphate isomerase: G5B39_03130.
Step 2: D-Arabinose 5-phosphate <=> 3-Deoxy-D-manno-octulosonate 8-phosphate. 3-Deoxy-D-manno-octulosonate 8-phosphate + Orthophosphate <=> Phosphoenolpyruvate + D-Arabinose 5-phosphate + H2O (R03254, EC 2.5.1.55). Catalysed by 2-dehydro-3-deoxyphosphooctonate aldolase (KDO 8-P synthase): kdsA (G5B39_10545).
Step 3: 3-Deoxy-D-manno-octulosonate 8-phosphate <=> 3-Deoxy-D-manno-octulosonate. Reaction R03350.
Step 4: 3-Deoxy-D-manno-octulosonate <=> CMP-3-deoxy-D-manno-octulosonate. CTP + 3-Deoxy-D-manno-octulosonate <=> Diphosphate + CMP-3-deoxy-D-manno-octulosonate (R03351, EC 2.7.7.38). Catalysed by 3-deoxy-manno-octulosonate cytidylyltransferase (CMP-KDO synthetase): G5B39_03095.

Reaction sequence 79 (genes listed for only part of it):
Step 1: Sulfate <=> Adenylyl sulfate. ATP + Sulfate <=> Diphosphate + Adenylyl sulfate (R00529, EC 2.7.7.4). Catalysed by sulfate adenylyltransferase: G5B39_18540.
Step 2: Adenylyl sulfate <=> 3'-Phosphoadenylyl sulfate. Reaction R00509.
Step 3: 3'-Phosphoadenylyl sulfate <=> Sulfite. Thioredoxin + 3'-Phosphoadenylyl sulfate <=> Thioredoxin disulfide + Sulfite + Adenosine 3',5'-bisphosphate (R02021, EC 1.8.4.8). Catalysed by phosphoadenosine phosphosulfate reductase: G5B39_09900.
Step 4: Sulfite <=> Hydrogen sulfide. Hydrogen sulfide + 3 NADP+ + 3 H2O <=> Sulfite + 3 NADPH + 3 H+ (R00858, EC 1.8.1.2). Catalysed by sulfite reductase (NADPH) flavoprotein alpha-component: G5B39_17590; sulfite reductase (NADPH) hemoprotein beta-component: G5B39_09895.

Name of this pathway: Metabolic pathways - Rhodobacteraceae bacterium SC52
KEGG pathway faq01100
